AGORA2 Streptococcus pneumoniae GA41565: Arginine and proline metabolism
Organism: Streptococcus pneumoniae GA41565
14 reactions and 10 genes.

reaction | equation | compartment | EC | gene rule | PMID
5-deoxyadenosine nuclosidase | 5-Deoxyadenosine + H2O -> 5-deoxyribose + Adenine | cytosol | - | - | -
Adenosylmethionine Decarboxylase | S-Adenosyl-L-methionine + H+ -> S-Adenosylmethioninamine + CO2 | cytosol | 4.1.1.50 | - | -
Arginine deiminase | L-arginine + H2O -> L-citrulline + Ammonium | cytosol | 3.5.3.6 | CN07_RS14165 | -
arginine decarboxylase | L-arginine + H+ -> agmatinium(2+) + CO2 | cytosol | 4.1.1.19 | CN07_RS07590 | -
Agmantine deiminase | agmatinium(2+) + H2O -> N-Carbamoylputrescine + Ammonium | cytosol | 3.5.3.12 | CN07_RS07620 | -
Carbamate kinase | ATP + CO2 + Ammonium <-> ADP + Carbamoyl phosphate + 2 H+ | cytosol | 2.7.2.2 | CN07_RS14175 | -
L-Erythro-4-Hydroxyglutamate:2-Oxoglutarate Aminotransferase | 2-Oxoglutarate + erythro-4-hydroxy-L-glutamate(1-) -> 4-hydroxy-2-oxoglutarate(2-) + L-glutamate | cytosol | 2.6.1.1 | CN07_RS10630 | -
2-dehydro-3-deoxy-phosphogluconate aldolase | 4-hydroxy-2-oxoglutarate(2-) <-> glyoxylate + Pyruvate | cytosol | 4.1.2.14 | CN07_RS04870 and CN07_RS04870 | -
glutamate 5-kinase | ATP + L-glutamate -> ADP + L-Glutamate 5-phosphate | cytosol | 2.7.2.11 | 760814.3.880.peg | -
Glutamate-5-semialdehyde dehydrogenase, reversible | L-Glutamate 5-phosphate + H+ + NADPH <-> L-Glutamate 5-semialdehyde + NADP+ + phosphate | cytosol | 1.2.1.41 | 760814.3.881.peg | -
methylthioadenosine nucleosidase | 5-Methylthioadenosine + H2O -> 5-Methylthio-D-ribose + Adenine | cytosol | 3.2.2.16 | CN07_RS07965 and CN07_RS07965 | -
ornithine transaminase | 2-Oxoglutarate + Ornithine -> L-Glutamate 5-semialdehyde + L-glutamate | cytosol | 2.6.1.13 | - | -
L-ProlineNADP+ 5-oxidoreductase | NADP+ + L-proline <-> 1-Pyrroline-5-carboxylate + 2 H+ + NADPH | cytosol | 1.5.1.2 | CN07_RS07675 | -
L-ProlineNAD+ 5-Oxidoreductase | NAD+ + L-proline -> 1-Pyrroline-5-carboxylate + 2 H+ + NADH | cytosol | 1.5.1.2, 1.5.99.8 | CN07_RS07675 | -